Tyrosine metabolism in an organism or community that the file does not name
Subsystem of model_1 (rafaefarrukh/BSc_Thesis), a genome-scale metabolic model of an organism or community that the file does not name. It holds 4 reactions and 3 genes.
The model file names no subsystems; reactions are grouped by the subsystem or pathway that their identifiers have in BiGG, VMH, KEGG or MetaCyc, so a group may be only a fragment of its pathway.

- 3-(4-Hydroxyphenyl)pyruvate + O2 -> CO2 + Homogentisate in the cytosol. 4 Hydroxyphenylpyruvateoxygen oxidoreductase (EC 1.13.11.27), encoded by BHNFPM_00545. Rhea 16189, 16190; KEGG R02521; MetaNetX MNXR94843.
- Homogentisate + O2 -> 4 Maleylacetoacetate + H+ in the cytosol. Homogentisateoxygen 1 2 oxidoreductase  decyclizing (EC 1.13.11.5), encoded by BHNFPM_00549. Rhea 15449, 15450; KEGG R02519; MetaNetX MNXR100628.
- 4 Maleylacetoacetate -> 4 Fumarylacetoacetate in the cytosol. Maleylacetoacetate isomerase (EC 5.2.1.2), no gene assigned. Rhea 14817, 14818; KEGG R03181; MetaNetX MNXR101325.
- 4 Fumarylacetoacetate + H2O -> Acetoacetate + Fumarate + H+ in the cytosol. Fumarylacetoacetase (EC 3.7.1.2), encoded by BHNFPM_00548. Rhea 10244, 10245; KEGG R01364; MetaNetX MNXR99706.

Genes: BHNFPM_00545, BHNFPM_00548, BHNFPM_00549